Nucleotide interconversion in Staphylococcus aureus M0571
Subsystem of AGORA2 Staphylococcus aureus M0571, a genome-scale metabolic model of Staphylococcus aureus M0571, version 2.01. It holds 67 reactions and 30 genes.

reaction | equation | compartment | EC | gene rule | PMID
23PDE2: 2,3-Cyclic UMP 3-nucleotidohydrolase | 2,3-cyclic UMP(1-) + H2O -> 3-UMP(2-) + H+ | cytosol | 3.1.4.16 | UIK_RS14180 or UIK_RS09995 | -
23PDE4: 2,3-Cyclic CMP 3-nucleotidohydrolase | 2,3-Cyclic CMP + H2O -> 3-cmp + H+ | cytosol | 3.1.4.16 | UIK_RS14180 or UIK_RS09995 | -
23PDE7: 2,3-Cyclic AMP 3-nucleotidohydrolase | 2,3-Cyclic AMP + H2O -> 3-AMP(2-) + H+ | cytosol | 3.1.4.16 | UIK_RS09995 or UIK_RS14180 | -
23PDE9: 2,3-Cyclic GMP 3-nucleotidohydrolase | 2,3-Cyclic GMP + H2O -> 3-GMP + H+ | cytosol | 3.1.4.16 | UIK_RS09995 or UIK_RS14180 | -
ADK1: Adenylate Kinase | AMP + ATP <-> 2 ADP | cytosol | 2.7.4.3 | 1158536.3.550_17.peg | -
ADK2: adenylate kinase (Inorganic triphosphate) | AMP + triphosphate(5-) <-> ADP + Diphosphate | cytosol | 2.7.4.3 | UIK_RS06980 | -
ADK3: Adentylate Kinase (GTP) | AMP + GTP <-> ADP + GDP | cytosol | 2.7.4.10, 2.7.4.4 | 1158536.3.550_17.peg | -
ADNCYC: Adenylate Cyclase | ATP -> 3,5-cyclic AMP(1-) + Diphosphate | cytosol | 4.6.1.1 | UIK_RS14080 or UIK_RS14080 | -
ADPRDP: ADPribose Diphosphatase | ADPribose + H2O -> AMP + 2 H+ + alpha-D-Ribose 5-phosphate | cytosol | 3.6.1.13 | UIK_RS17105 | -
BPNT: 3, 5-Bisphosphate Nucleotidase | H2O + adenosine 3,5-bismonophosphate(4-) -> AMP + phosphate | cytosol | 3.1.3.7, 3.1.3.97 | - | -
CYTDK1: ATPcytidine 5-Phosphotransferase | ATP + Cytidine -> ADP + CMP + H+ | cytosol | 2.7.1.213, 2.7.1.48 | UIK_RS17655 | -
CYTDK2: cytidine kinase (GTP) | Cytidine + GTP -> CMP + GDP + H+ | cytosol | 2.7.1.213, 2.7.1.48 | UIK_RS17655 | -
CYTK1: Cytidylate Kinase (CMP) | ATP + CMP <-> ADP + CDP | cytosol | 2.7.4.14, 2.7.4.25 | UIK_RS16700 | -
ADK5: adenylate kinase (CTP) | AMP + CTP <-> ADP + CDP | cytosol | - | 1158536.3.550_17.peg | -
NDPK3: Nucleoside-Diphosphate Kinase (ATP:CDP) | ATP + CDP <-> ADP + CTP | cytosol | 2.7.4.6 | UIK_RS16660 | -
RNTR3: ribonucleoside-triphosphate reductase (CTP) | CTP + Reduced thioredoxin -> dCTP + H2O + Oxidized thioredoxin | cytosol | 1.17.4.2 | UIK_RS08875 | -
ADK8: adenylate kinase (dCTP) | AMP + dCTP <-> ADP + dCDP | cytosol | - | 1158536.3.550_17.peg | -
CYTK2: Cytidylate Kinase (dCMP) | ATP + dCMP <-> ADP + dCDP | cytosol | 2.7.4.13, 2.7.4.14, 2.7.4.25 | UIK_RS16700 | -
NDPK7: Nucleoside-Diphosphate Kinase (ATP:dCDP) | ATP + dCDP <-> ADP + dCTP | cytosol | 2.7.4.6 | UIK_RS16660 | -
RNDR3: Ribonucleoside-Diphosphate Reductase (CDP) | CDP + Reduced thioredoxin -> dCDP + H2O + Oxidized thioredoxin | cytosol | 1.17.4.1 | UIK_RS12845 and UIK_RS12850 and UIK_RS12840 | -
DURIK1: Deoxyuridine Kinase (ATP:Deoxyuridine) | ATP + Deoxyuridine -> ADP + dUMP + H+ | cytosol | 2.7.1.145, 2.7.1.21 | UIK_RS06440 | -
TMDS: Thymidylate Synthase | dUMP + 5,10-Methylenetetrahydrofolate -> 7,8-Dihydrofolate + dTMP | cytosol | 2.1.1.45 | 1158536.3.2449_20.peg | -
DTMPK: DTMP Kinase | ATP + dTMP -> ADP + dTDP | cytosol | 2.7.4.12, 2.7.4.13, 2.7.4.9 | UIK_RS11535 | -
ADK10: adenylate kinase (dTTP) | AMP + dTTP <-> ADP + dTDP | cytosol | - | 1158536.3.550_17.peg | -
NDPK4: Nucleoside-Diphosphate Kinase (ATP:dTDP) | ATP + dTDP <-> ADP + dTTP | cytosol | 2.7.4.6 | UIK_RS16660 | -
DURIPP: Deoxyuridine Phosphorylase | Deoxyuridine + phosphate <-> 2-Deoxy-D-ribose 1-phosphate + uracil | cytosol | 2.4.2.1, 2.4.2.2, 2.4.2.3, 2.4.2.4 | (UIK_RS09950 or UIK_RS06535) or UIK_RS06525 | -
INSH: Inosine hydrolase | H2O + Inosine -> Hypoxanthine + D-ribose | cytosol | 3.2.2.8 | UIK_RS10475 | -
NDPK1: Nucleoside-Diphosphate Kinase (ATP:GDP) | ATP + GDP <-> ADP + GTP | cytosol | 2.7.4.6 | UIK_RS16660 | -
NDPK2: Nucleoside-Diphosphate Kinase (ATP:UDP) | ATP + UDP <-> ADP + UTP | cytosol | 2.7.4.6 | 1158536.3.2490_16.peg | -
CTPS1: CTP Synthase (NH3) | ATP + Ammonium + UTP -> ADP + CTP + 2 H+ + phosphate | cytosol | 6.3.4.2 | UIK_RS06480 | -
CYTDK4: UTPcytidine 5-phosphotransferase | Cytidine + UTP -> CMP + H+ + UDP | cytosol | 2.7.1.48 | UIK_RS17655 | -
RNTR4: ribonucleoside-triphosphate reductase (UTP) | Reduced thioredoxin + UTP -> dUTP + H2O + Oxidized thioredoxin | cytosol | 1.17.4.2 | UIK_RS08875 | -
ADK11: adenylate kinase (dUTP) | AMP + dUTP <-> ADP + dUDP | cytosol | - | 1158536.3.550_17.peg | -
NDPK6: Nucleoside-Diphosphate Kinase (ATP:dUDP) | ATP + dUDP <-> ADP + dUTP | cytosol | 2.7.4.6 | UIK_RS16660 | -
UTPATPT: Uridine triphosphate:AMP phosphotransferase | AMP + UTP <-> ADP + UDP | cytosol | 2.7.4.10 | 1158536.3.550_17.peg | -
NTD7: 5-Nucleotidase (AMP) | AMP + H2O -> Adenosine + phosphate | cytosol | 3.1.3.5 | UIK_RS09475 | -
PUNP1: Purine-Nucleoside Phosphorylase (Adenosine) | Adenosine + phosphate <-> Adenine + alpha-D-Ribose 1-phosphate | cytosol | 2.4.2.1 | UIK_RS09950 or UIK_RS06535 | -
PUNP7: Purine-Nucleoside Phosphorylase (Xanthosine) | phosphate + xanthosine <-> alpha-D-Ribose 1-phosphate + Xanthine | cytosol | 2.4.2.-, 2.4.2.1 | UIK_RS09950 or UIK_RS06535 | -
RNDR1: Ribonucleoside-Diphosphate Reductase (ADP) | ADP + Reduced thioredoxin -> dADP + H2O + Oxidized thioredoxin | cytosol | 1.17.4.1 | UIK_RS12845 and UIK_RS12850 and UIK_RS12840 | -
ADK7: adenylate kinase (dATP) | AMP + dATP <-> ADP + dADP | cytosol | - | 1158536.3.550_17.peg | -
GK2: guanylate kinase (GMPdATP) | dATP + GMP <-> dADP + GDP | cytosol | 2.7.4.8 | UIK_RS15095 | -
NDPK8: Nucleoside-Diphosphate Kinase (ATP:dADP) | ATP + dADP <-> ADP + dATP | cytosol | 2.7.4.6 | UIK_RS16660 | -
r0345: ATP:AMP Phosphotransferase Ec:2.7.4.11 | ATP + dAMP(2-) <-> ADP + dADP | cytosol | 2.7.4.11 | UIK_RS06980 | -
RNDR2: Ribonucleoside-Diphosphate Reductase (GDP) | GDP + Reduced thioredoxin -> dGDP + H2O + Oxidized thioredoxin | cytosol | 1.17.4.1 | UIK_RS12850 and UIK_RS12840 and UIK_RS12845 | -
ADK9: adenylate kinase (dGTP) | AMP + dGTP <-> ADP + dGDP | cytosol | - | 1158536.3.550_17.peg | -
DGK1: Deoxyguanylate Kinase (dGMP:ATP) | ATP + dGMP <-> ADP + dGDP | cytosol | 2.7.4.12, 2.7.4.13, 2.7.4.8 | UIK_RS15095 | -
NDPK5: Nucleoside-Diphosphate Kinase (ATP:dGDP) | ATP + dGDP <-> ADP + dGTP | cytosol | 2.7.4.6 | UIK_RS16660 | -
RNDR4: Ribonucleoside-Diphosphate Reductase (UDP) | Reduced thioredoxin + UDP -> dUDP + H2O + Oxidized thioredoxin | cytosol | 1.17.4.1 | UIK_RS12850 and UIK_RS12840 and UIK_RS12845 | -
RNTR1: ribonucleoside-triphosphate reductase (ATP) | ATP + Reduced thioredoxin -> dATP + H2O + Oxidized thioredoxin | cytosol | 1.17.4.2 | UIK_RS08875 | -
RNTR2: ribonucleoside-triphosphate reductase (GTP) | GTP + Reduced thioredoxin -> dGTP + H2O + Oxidized thioredoxin | cytosol | 1.17.4.2 | UIK_RS08875 | -
TMDK1: Thymidine Kinase (ATP:Thymidine) | ATP + Thymidine -> ADP + dTMP + H+ | cytosol | 2.7.1.145, 2.7.1.21 | UIK_RS06440 | -
URIDK1: uridylate kinase (UMP) | ATP + UMP -> ADP + UDP | cytosol | 2.7.4.22 | - | -
ADSS: Adenylosuccinate Synthase | L-aspartate + GTP + IMP -> N6-(1,2-Dicarboxyethyl)-AMP + GDP + 2 H+ + phosphate | cytosol | 6.3.4.4 | 1158536.3.1047.peg | -
CYTDK3: ITPcytidine 5-phosphotransferase | Cytidine + ITP(3-) -> CMP + H+ + IDP(3-) | cytosol | 2.7.4.14 | UIK_RS16700 | -
NDPK9: Nucleoside-Diphosphate Kinase (ATP:IDP) | ATP + IDP(3-) <-> ADP + ITP(3-) | cytosol | 2.7.4.6 | UIK_RS16660 | -
DADNK: Deoxyadenosine Kinase | ATP + 2-deoxyadenosine -> ADP + dAMP(2-) + H+ | cytosol | 2.7.1.145, 2.7.1.74, 2.7.1.76 | (UIK_RS11990 or UIK_RS11985) and (UIK_RS11985 or UIK_RS11990) | -
NTD6: 5-Nucleotidase (dAMP) | dAMP(2-) + H2O -> 2-deoxyadenosine + phosphate | cytosol | 3.1.3.5, 3.1.3.89 | UIK_RS09475 | -
GK1: Guanylate Kinase (GMP:ATP) | ATP + GMP <-> ADP + GDP | cytosol | 2.7.4.8 | UIK_RS15095 | -
GMPR: GMP Reductase | GMP + 2 H+ + NADPH -> IMP + NADP+ + Ammonium | cytosol | 1.7.1.7 | 1158536.3.2361.peg | -
IMPD: IMP Dehydrogenase | H2O + IMP + NAD+ -> H+ + NADH + Xanthosine 5-phosphate | cytosol | 1.1.1.205 | 1158536.3.1407_21.peg | -
GMPS2: GMP Synthase | ATP + L-glutamine + H2O + Xanthosine 5-phosphate -> AMP + L-glutamate + GMP + 2 H+ + Diphosphate | cytosol | 6.3.5.2 | 1158536.3.1406_17.peg | -
NTD9: 5-Nucleotidase (GMP) | GMP + H2O -> Guanosine + phosphate | cytosol | 3.1.3.5 | UIK_RS09475 | -
GNNUC: Guanosine ribohydrolase | Guanosine + H2O -> Guanine + D-ribose | cytosol | 3.2.2.1 | UIK_RS10475 | -
NTD10: 5-Nucleotidase (XMP) | H2O + Xanthosine 5-phosphate -> phosphate + xanthosine | cytosol | 3.1.3.5 | UIK_RS09475 | -
XTSNH: Xanthosine hydrolase | H2O + xanthosine -> D-ribose + Xanthine | cytosol | 3.2.2.8 | UIK_RS10475 | -
NTD8: 5-Nucleotidase (dGMP) | dGMP + H2O -> Deoxyguanosine + phosphate | cytosol | 3.1.3.5, 3.1.3.89 | UIK_RS09475 | -
r0456: ATP:Deoxyguanosine 5-Phosphotransferase | ATP + Deoxyguanosine -> ADP + dGMP + H+ | cytosol | 2.7.1.113 | (UIK_RS11985 or UIK_RS11990) and (UIK_RS11985 or UIK_RS11990) | -

Genes: UIK_RS14180, UIK_RS09995, 1158536.3.550_17.peg, UIK_RS06980, UIK_RS14080, UIK_RS17105, 1158536.3.1047.peg, UIK_RS06480, UIK_RS17655, UIK_RS16700, UIK_RS11990, UIK_RS11985, UIK_RS15095, UIK_RS11535, UIK_RS06440, UIK_RS09950, UIK_RS06535, UIK_RS06525, 1158536.3.2361.peg, 1158536.3.1406_17.peg, UIK_RS10475, 1158536.3.1407_21.peg, UIK_RS16660, 1158536.3.2490_16.peg, UIK_RS09475, UIK_RS12845, UIK_RS12850, UIK_RS12840, UIK_RS08875, 1158536.3.2449_20.peg